One subsystem of Path2Models BMID000000140361, a genome-scale metabolic model of Leptospira interrogans serogroup Icterohaemorrhagiae serovar copenhageni (strain Fiocruz L1-130): 12 reactions and 12 genes.
The model assigns no subsystems; reactions are grouped by the KEGG pathway of their KEGG reaction, so a group may be only a fragment of its pathway. Arrows are two-way because the pipeline did not curate directions.

1. 4-hydroxy-3-polyprenylbenzoate carboxy-lyase, EC 4.1.1.-
   H(+) + 4-Hydroxy-3-polyprenylbenzoate <=> CO(2) + 2-Polyprenylphenol  (intracellular)
   Genes: LIC_RS08235 [LIC11609]

2. 3-octaprenyl-4-hydroxybenzoate carboxy-lyase, EC 4.1.1.-
   H(+) + 4-hydroxy-3-octaprenylbenzoate <=> CO(2) + 2-octaprenylphenol  (intracellular)
   Genes: LIC_RS08235 [LIC11609] or MetaCyc_GHQI_1606_MONOMER

3. R04987, EC 1.14.13.-
   3-(all-trans-octaprenyl)benzene-1,2-diol + H2O + NADP(+) <=> H(+) + 2-octaprenylphenol + dioxygen + NADPH  (intracellular)

4. R06859, EC 2.1.1.163
   H(+) + Phylloquinone + S-adenosyl-L-homocysteine <=> S-adenosyl-L-methionine + demethylphylloquinone  (intracellular)
   Genes: LIC_RS18870 [LIC20171]

5. S-adenosyl-L-methione:demethylmenaquinone methyltransferase, EC 2.1.1.163
   H(+) + S-adenosyl-L-homocysteine + Menaquinone <=> S-adenosyl-L-methionine + 2-Demethylmenaquinone  (intracellular)
   Genes: LIC_RS18870 [LIC20171]

6. R08774, EC 2.1.1.201
   S-adenosyl-L-homocysteine + 2-Polyprenyl-3-methyl-6-methoxy-1,4-benzoquinone <=> S-adenosyl-L-methionine + 2-Polyprenyl-6-methoxy-1,4-benzoquinone  (intracellular)
   Genes: LIC_RS18870 [LIC20171]

7. methyltransferase, EC 2.1.1.163, 2.1.1.201
   H(+) + S-adenosyl-L-homocysteine + 2-Octaprenyl-3-methyl-6-methoxy-1,4-benzoquinone <=> S-adenosyl-L-methionine + 6-methoxy-2-octaprenyl-1,4-benzoquinone  (intracellular)
   Genes: LIC_RS18870 [LIC20171]

8. S-adenosyl-L-methionine:3-(all-trans-octaprenyl)benzene-1,2-diol 2-O-methyltransferase, EC 2.1.1.222, 2.1.1.64
   H(+) + 2-methoxy-6-(all-trans-octaprenyl)phenol + S-adenosyl-L-homocysteine <=> S-adenosyl-L-methionine + 3-(all-trans-octaprenyl)benzene-1,2-diol  (intracellular)
   Genes: MetaCyc_GHQI_73_MONOMER or MetaCyc_GHQI_737_MONOMER or MetaCyc_GHQI_2147_MONOMER

9. L-tyrosine:2-oxoglutarate aminotransferase, EC 2.6.1.1, 2.6.1.5, 2.6.1.57, 2.6.1.9
   2-oxoglutarate + L-tyrosine zwitterion <=> 3-(4-hydroxyphenyl)pyruvate + L-glutamate  (intracellular)
   Genes: LIC_RS09130 [LIC11790] or hisC [LIC12508]

10. 4-Hydroxybenzoyl-CoA hydrolase, EC 3.1.2.23
   H2O + 4-hydroxybenzoyl-CoA(4-) <=> H(+) + CoA + 4-hydroxybenzoate  (intracellular)
   Genes: MetaCyc_GHQI_3564_MONOMER or MetaCyc_GHQI_3300_MONOMER

11. Polyisopentenylpyrolinate:4-hydroxybenzoate nonaprenyltransferase, EC 2.5.1.-, 2.5.1.39
   H(+) + diphosphate(3-) + 4-Hydroxy-3-polyprenylbenzoate <=> 4-hydroxybenzoate + all-trans-Polyprenyl diphosphate  (intracellular)
   Genes: LIC_RS08240 [LIC11610]

12. all-trans-octaprenyl-diphosphate:4-hydroxybenzoate 3-octaprenyltransferase, EC 2.5.1.-, 2.5.1.39
   4-hydroxybenzoate + all-trans-Octaprenyl diphosphate <=> diphosphate(3-) + 4-hydroxy-3-octaprenylbenzoate  (intracellular)
   Genes: LIC_RS08240 [LIC11610] or MetaCyc_GHQI_1607_MONOMER

Genes: LIC_RS08235, MetaCyc_GHQI_1606_MONOMER, LIC_RS08240, MetaCyc_GHQI_1607_MONOMER, LIC_RS18870, LIC_RS09130, hisC, MetaCyc_GHQI_3564_MONOMER, MetaCyc_GHQI_3300_MONOMER, MetaCyc_GHQI_73_MONOMER, MetaCyc_GHQI_737_MONOMER, MetaCyc_GHQI_2147_MONOMER

Subsystem: Ubiquinone and other terpenoid-quinone biosynthesis